# Cardiolipin Biosynthesis CL(16:1(9Z)/16:1(9Z)/18:1(11Z)/18:3(9Z,12Z,15Z)) (SMP0098714, PW099737)

Organism: Drosophila melanogaster
Category: Metabolic

## Steps
1. NADH + Dihydroxyacetone phosphate + Hydrogen Ion => NAD + Glycerol 3-phosphate; enzyme: Glycerol-3-phosphate dehydrogenase [NAD(+)], cytoplasmic (Gpdh)
2. Palmitoleyl-CoA + Glycerol 3-phosphate => Coenzyme A + LPA(16:1(9Z)/0:0); enzyme: BcDNA.GH07066 (mino)
3. LPA(16:1(9Z)/0:0) + Palmitoleyl-CoA => Coenzyme A + PA(16:1(9Z)/16:1(9Z)); enzyme: 1-acyl-sn-glycerol-3-phosphate acyltransferase (Agpat1)
4. Transport: PA(16:1(9Z)/16:1(9Z)) [Mitochondrial Outer Membrane] => PA(16:1(9Z)/16:1(9Z)) [Mitochondrial Inner Membrane]
5. Cytidine triphosphate + PA(16:1(9Z)/16:1(9Z)) => CDP-DG(16:1(9Z)/16:1(9Z)) + Pyrophosphate; enzyme: Phosphatidate cytidylyltransferase (CdsA-RA); EC 2.7.7.41
6. CDP-DG(16:1(9Z)/16:1(9Z)) + Glycerol 3-phosphate => Cytidine monophosphate + PGP(16:1(9Z)/16:1(9Z)); enzyme: CDP-diacylglycerol--glycerol-3-phosphate 3-phosphatidyltransferase (PL D); EC 2.7.8.5
7. PGP(16:1(9Z)/16:1(9Z)) + Water => PG(16:1(9Z)/16:1(9Z)) + Phosphate; enzyme: Phosphatidylglycerophosphatase and protein-tyrosine phosphatase 1 (PTPMT1)
8. PG(16:1(9Z)/16:1(9Z)) + CDP-DG(18:1(11Z)/18:3(9Z,12Z,15Z)) => Cytidine monophosphate + CL(16:1(9Z)/16:1(9Z)/18:1(11Z)/18:3(9Z,12Z,15Z)); enzyme: Probable cardiolipin synthase (CMP-forming) (CLS)

## Linked pathways
Glycolysis via Dihydroxyacetone phosphate

## Proteins
Phosphatidate cytidylyltransferase (CdsA-RA, B6IDT4); BcDNA.GH07066 (mino, Q9Y137); 1-acyl-sn-glycerol-3-phosphate acyltransferase (Agpat1, Q9VYJ4); Glycerol-3-phosphate dehydrogenase [NAD(+)], cytoplasmic (Gpdh, Q9VML0); CDP-diacylglycerol--glycerol-3-phosphate 3-phosphatidyltransferase (PL D, Q9VE36); Phosphatidylglycerophosphatase and protein-tyrosine phosphatase 1 (PTPMT1, Q9VCI6); Probable cardiolipin synthase (CMP-forming) (CLS, Q9VBN4)

## Metabolites
CDP-DG(16:1(9Z)/16:1(9Z)); CDP-DG(18:1(11Z)/18:3(9Z,12Z,15Z)); CL(16:1(9Z)/16:1(9Z)/18:1(11Z)/18:3(9Z,12Z,15Z)); Coenzyme A; Cytidine monophosphate; Cytidine triphosphate; Dihydroxyacetone phosphate; Glycerol 3-phosphate; Hydrogen Ion; LPA(16:1(9Z)/0:0); NAD; NADH; PA(16:1(9Z)/16:1(9Z)); PG(16:1(9Z)/16:1(9Z)); PGP(16:1(9Z)/16:1(9Z)); Palmitoleyl-CoA; Phosphate; Pyrophosphate; Water

## Summary
Cardiolipin (CL) is an important component of the inner mitochondrial membrane where it constitutes about 20% of the total lipid composition. It is essential for the optimal function of numerous enzymes that are involved in mitochondrial energy metabolism (Wikipedia). Cardiolipin biosynthesis occurs mainly in the mitochondria, but there also exists an alternative synthesis route for CDP-diacylglycerol that takes place in the endoplasmic reticulum. This second route may supplement this pathway. All membrane-localized enzymes are coloured dark green in the image. First, dihydroxyacetone phosphate (or glycerone phosphate) from glycolysis is used by the cytosolic enzyme glycerol-3-phosphate dehydrogenase [NAD(+)] to synthesize sn-glycerol 3-phosphate. Second, the mitochondrial outer membrane enzyme glycerol-3-phosphate acyltransferase esterifies an acyl-group to the sn-1 position of sn-glycerol 3-phosphate to form 1-acyl-sn-glycerol 3-phosphate (lysophosphatidic acid or LPA). Third, the enzyme 1-acyl-sn-glycerol-3-phosphate acyltransferase converts LPA into phosphatidic acid (PA or 1,2-diacyl-sn-glycerol 3-phosphate) by esterifying an acyl-group to the sn-2 position of the glycerol backbone. PA is then transferred to the inner mitochondrial membrane to continue cardiolipin synthesis. Fourth, magnesium-dependent phosphatidate cytidylyltransferase catalyzes the conversion of PA into CDP-diacylglycerol. Fifth, CDP-diacylglycerol--glycerol-3-phosphate 3-phosphatidyltransferase synthesizes phosphatidylglycerophosphate (PGP). Sixth, phosphatidylglycerophosphatase and protein-tyrosine phosphatase dephosphorylates PGP to form phosphatidylglycerol (PG). Last, cardiolipin synthase catalyzes the synthesis of cardiolipin by transferring a phosphatidyl group from a second CDP-diacylglycerol to PG. It requires a divalent metal cation cofactor.